Reactions with no subsystem in an organism that the file does not name (part 3 of 3)
Subsystem of halo_metacyc_kegg (Halo-GEM), a genome-scale metabolic model of an organism that the file does not name. It holds 643 reactions and 653 genes.

428. autoinducer 2 exporter
   <=>
   Genes: TD01GL001242

429. acetoacetate transporter
   =>
   Genes: TD01GL003146

430. ferrichrome ABC transporter
   ATP + H2O => ADP + H+ + phosphate  (system)
   Genes: TD01GL000229 or TD01GL000847 or TD01GL000852 or TD01GL003408 or TD01GL003663

431. methionine transport, EC 7.4.2.11
   ATP + H2O => ADP + H+ + phosphate  (system)
   Genes: TD01GL000499 or TD01GL001661 or TD01GL001662 or TD01GL001663 or TD01GL001757

432. N-acetyl-D-galactosamine PTS;N-acetylglucosamine PTS permease;N-acetyl-D-glucosamine PTS permease, EC 2.7.1.193
   Hpr-pi-phospho-L-histidines + N-Acetyl-D-glucosamine => -His- + N-Acetyl-D-glucosamine 6-phosphate  (system)
   Genes: TD01GL001072
   Evidence: PMID 17933912, 8969209

433. homocystine ABC transporter
   ATP + H2O => ADP + H+ + phosphate  (system)
   Genes: TD01GL001623 or TD01GL002680 or TD01GL003254 or TD01GL003255 or TD01GL003256

434. succinate:H+ symporter;transport of succinate;succinate transporter
   <=>
   Genes: TD01GL002946

435. 16S rRNA pseudouridine516 synthase, EC 5.4.99.19
   16S-rRNA-uridine516 => 16S-rRNA-pseudouridine516  (system)
   Genes: TD01GL001763

436. transport of glycerol-3-phosphate, EC 7.6.2.10
   ATP + H2O => ADP + H+ + phosphate  (system)
   Genes: TD01GL000259 or TD01GL000260 or TD01GL000261 or TD01GL000262 or TD01GL002125 or TD01GL002126 or TD01GL003293 or TD01GL003294 or TD01GL003295 or TD01GL003296

437. tRNA (5-carboxymethylaminomethyluridine)-ribose methyltransferase, EC 2.1.1.207
   5-carbo-me-ami-me-ur-34-tRNALeu + S-adenosyl-L-methionine => 5-CarboxyMeAmMe-2-O-MeU34-tRNALeu + S-adenosyl-L-homocysteine + H+  (system)
   Genes: TD01GL003765

438. phospholipase B;Neuropathy Target Esterase;lysophospholipase, EC 3.1.1.5
   1-Acyl-sn-glycero-3-phosphocholines + H2O => Carboxylates + sn-glycero-3-phosphocholine + H+  (system)
   Genes: TD01GL002597

439. flavin mononucleotide (FMN) export
   =>
   Genes: TD01GL001838

440. inosine:H+ antiporter
   <=>
   Genes: TD01GL000366

441. transport of alpha-D-galactofuranose, EC 7.5.2.9
   ATP + H2O => ADP + H+ + phosphate  (system)
   Genes: TD01GL003417 or TD01GL003418

442. dihydroorotate dehydrogenase (MQ), EC 1.3.5.2
   (S)-dihydroorotate + Menaquinones => MQH2 + orotate  (system)
   Genes: TD01GL001120

443. tRNA pseudouridine13 synthase, EC 5.4.99.27
   a tRNA uridine13 => a pseudouridine13 in tRNA  (system)
   Genes: TD01GL002928

444. biotin transporter
   =>
   Genes: TD01GL001356
   Evidence: PMID 17301237

445. transport of ferric dicitrate, EC 7.2.2.18
   ATP + H2O => ADP + H+ + phosphate  (system)
   Genes: TD01GL001457 or TD01GL001460 or TD01GL001461 or TD01GL002875

446. 3-aminopropanal dehydrogenase
   3-aminopropanal + NAD+ + H2O <=> beta-alanine + NADH + 2 H+  (system)
   Genes: TD01GL003288
   Evidence: PMID 21053011

447. n-hexane efflux pump
   =>
   Genes: TD01GL001036 or TD01GL001039 or TD01GL001201

448. Zn2+-exporting ATPase, EC 7.2.2.12
   ATP + H2O => ADP + H+ + phosphate  (system)
   Genes: TD01GL001367

449. diaminopimelate ABC transporter
   ATP + H2O => ADP + H+ + phosphate  (system)
   Genes: TD01GL001623 or TD01GL002680 or TD01GL003254 or TD01GL003255 or TD01GL003256

450. flavin adenine dinucleotide (FAD) export
   =>
   Genes: TD01GL001838

451. L-tartrate:succinate antiporter
   <=>
   Genes: TD01GL000944 or TD01GL002099

452. transport of ferric coprogen
   =>
   Genes: TD01GL003596

453. Sodium independent arginine transport;sodium independent arginine plasma membrane transport;L-arginine exporter
   <=>
   Genes: TD01GL000853

454. propionate transporter
   =>
   Genes: TD01GL001348 or TD01GL001350

455. thiopurine S-methyltransferase, EC 2.1.1.67
   S-adenosyl-L-methionine + Thiopurines => S-adenosyl-L-homocysteine + H+ + Thiopurine-Methylethers  (system)
   Genes: TD01GL001214

456. 2,3-diketo-L-gulonate:Na+ symporter
   =>
   Genes: TD01GL000443 or TD01GL000680 or TD01GL001006 or TD01GL001008 or TD01GL002091 or TD01GL002092 or TD01GL002448 or TD01GL002764 or TD01GL003006 or TD01GL003008 or TD01GL003165 or TD01GL003434 or TD01GL003542 or TD01GL003585 or TD01GL003587 or TD01GL003682

457. methionine transport, EC 7.4.2.11
   ATP + H2O => ADP + H+ + phosphate  (system)
   Genes: TD01GL000499 or TD01GL001661 or TD01GL001662 or TD01GL001663 or TD01GL001757

458. thiosulfate ABC transporter, EC 7.3.2.3
   ATP + H2O => ADP + H+ + phosphate  (system)
   Genes: TD01GL001218 or TD01GL001219 or TD01GL001220 or TD01GL001221 or TD01GL003011

459. transport of proline
   ATP + H2O => ADP + H+ + phosphate  (system)
   Genes: TD01GL002335 or TD01GL002888 or TD01GL002889

460. deoxycholate efflux pump
   =>
   Genes: TD01GL001036 or TD01GL001037 or TD01GL002553 or TD01GL002880

461. L-homoserine:H+ antiporter
   <=>
   Genes: TD01GL002962

462. tartrate dehydrogenase;L-tartrate dehydrogenase, EC 1.1.1.93
   NAD+ + L-tartrate <=> 2-hydroxy-3-oxosuccinate + NADH + H+  (system)
   Genes: TD01GL002676

463. meso-Tartaric acid:NAD+ oxidoreductase, EC 1.1.1.93
   meso-tartrate + NAD+ <=> 2-hydroxy-3-oxosuccinate + NADH + H+  (system)
   Genes: TD01GL002947 or TD01GL002676

464. copper P1B-ATPase;Cu transporting P-type ATPase;copper-transporting ATPase;Cu-ATPase, EC 7.2.2.9
   ATP + H2O => ADP + H+ + phosphate  (system)
   Genes: TD01GL000475 or TD01GL003041
   Evidence: PMID 7499355

465. acetate:cation symporter
   <=>
   Genes: TD01GL003050

466. selenite  ABC transporter;selenite ABC transporter
   ATP + H2O => ADP + H+ + phosphate  (system)
   Genes: TD01GL001218 or TD01GL001219 or TD01GL001220 or TD01GL001221 or TD01GL003011

467. lipid II flippase
   =>
   Genes: TD01GL003252

468. Transport of L-Ala-D-Glu-meso-A2pm, EC 7.4.2.6
   ATP + H2O => ADP + H+ + phosphate  (system)
   Genes: TD01GL000479 or TD01GL000480 or TD01GL000481 or TD01GL000600 or TD01GL000601 or TD01GL001548

469. TatABCE protein export complex
   =>
   Genes: TD01GL003119

470. deoxycholate efflux pump
   =>
   Genes: TD01GL001036

471. glycine betaine ABC transporter
   ATP + H2O => ADP + H+ + phosphate  (system)
   Genes: TD01GL001230 or TD01GL001231 or TD01GL001232 or TD01GL001233 or TD01GL001747 or TD01GL001748 or TD01GL001749 or TD01GL001750

472. O-acetyl-L-serine exporter;export of O-acetyl-L-serine
   =>
   Genes: TD01GL003009

473. aspartate transport;L-aspartate:H+ symporter;transport of L-aspartate
   <=>
   Genes: TD01GL001240 or TD01GL002946

474. choline:H+ symporter
   <=>
   Genes: TD01GL000417 or TD01GL000868 or TD01GL002431 or TD01GL002891 or TD01GL002992 or TD01GL003133 or TD01GL003616 or TD01GL003620

475. acireductone synthase, EC 3.1.3.77
   5-(methylsulfanyl)-2,3-dioxopentyl 1-phosphate + H2O => 1,2-dihydroxy-5-(methylsulfanyl)pent-1-en-3-one + H+ + phosphate  (system)
   Genes: TD01GL003304

476. 3-(hydroxyamino)phenol mutase, EC 5.4.4.3
   3-hydroxyaminophenol <=> aminohydroquinone  (system)
   Genes: TD01GL000237

477. uroporphyrinogen-III C-methyltransferase, EC 2.1.1.107
   2 S-adenosyl-L-methionine + uroporphyrinogen-III => 2 S-adenosyl-L-homocysteine + precorrin-2 + H+  (system)
   Genes: TD01GL000883 or TD01GL001649

478. NADPHX epimerase, EC 5.1.99.6
   (R)-NADPHX => (S)-NADPHX  (system)
   Genes: TD01GL002381
   Evidence: PMID 21994945

479. (S)-NADPHX dehydratase, EC 4.2.1.136
   ADP + (S)-NADPHX => AMP + NADPH + H+ + phosphate  (system)
   Genes: TD01GL002381
   Evidence: PMID 21994945

480. roxarsone (III)
   roxarsone (III) + NADPH + oxygen => roxarsone + NADP+ + H2O  (system)
   Genes: TD01GL001297

481. ATP pyrophosphatase, EC 3.6.1.8
   ATP + H2O => AMP + diphosphate + H+  (system)
   Genes: TD01GL002983

482. 23S rRNA m6A1618 methyltransferase, EC 2.1.1.181
   23S-rRNA-adenine-1618 + S-adenosyl-L-methionine => 23S-rRNA-N6-m-adenine1618 + S-adenosyl-L-homocysteine + H+  (system)
   Genes: TD01GL001490

483. nonspecific dipeptidase, EC 3.4.13.18
   DIPEPTIDES + H2O => 2 Amino-Acids-20  (system)
   Genes: TD01GL003160

484. meso-diaminopimelic acid-D-alanyl endopeptidase;peptidoglycan DD-endopeptidase;murein DD-endopeptidase;peptidoglycan DD-endopeptidase MepH;peptidoglycan DD-endopeptidase MepM
   CPD0-1181 + H2O => CPD0-1182 + CPD0-1183  (system)
   Genes: TD01GL000900

485. uracil-DNA glycosylase;uracil DNA glycosylase, EC 3.2.2.27
   2'-deoxyuridine in DNA + H2O => DNA with removed adenine mismatch leaving an AP site + uracil  (system)
   Genes: TD01GL001668 or TD01GL002020

486. dihydropyrimidine dehydrogenase, EC 1.3.1.1
   5,6-dihydrouracil + NAD+ <=> NADH + H+ + uracil  (system)
   Genes: TD01GL003347 or TD01GL003346

487. carbonic anhydrase, EC 4.2.1.1
   carbonic acid <=> CO2 + H2O  (system)
   Genes: TD01GL001862

488. succinate:NAD+ oxidoreductase, EC 1.3.1.6
   fumarate + NADH + H+ => NAD+ + succinate  (system)
   Genes: TD01GL002097

489. Guanosine 5'-triphosphate pyrophosphohydrolase, EC 3.6.1.9
   GTP + H2O => GMP + diphosphate + H+  (system)
   Genes: TD01GL003809 or TD01GL002219
   Evidence: PMID 12218018

490. RXN-14117, EC 2.7.1.40
   GDP + phosphoenolpyruvate + H+ => GTP + pyruvate  (system)
   Genes: TD01GL003014 or TD01GL001411

491. 3'-Phospho-5'-adenylyl sulfate 3'(2')-phosphohydrolase
   3'-phosphoadenylyl-sulfate + H2O => adenosine 5'-phosphosulfate + phosphate  (system)
   Genes: TD01GL002495

492. CTP pyrophosphohydrolase, EC 3.6.1.9, 3.6.1.65
   CTP + H2O => CMP + diphosphate + H+  (system)
   Genes: TD01GL002219

493. CTP aminohydrolase, EC 3.5.4.13
   CTP + H+ + H2O => ammonium + UTP  (system)
   Genes: TD01GL001652

494. Hydorogen-peroxide:hydrogen-peroxide oxidoreductase, EC 1.11.1.6
   hydrogen peroxide + methanol => formaldehyde + 2 H2O  (system)
   Genes: TD01GL001045 or TD01GL003441

495. Malonate-semialdehyde dehydrogenase (acetylating)
   CoA + 3-oxopropanoate + NADP+ <=> acetyl-CoA + CO2 + NADPH  (system)
   Genes: TD01GL003363 or TD01GL003412 or TD01GL002818 or TD01GL002757

496. tRNAMet cytidine acetyltransferase, EC 2.3.1.193
   acetyl-CoA + ATP + 16S rRNA cytosine + H2O => ADP + CoA + Elongator-tRNAMet-acetylcytidine + H+ + phosphate  (system)
   Genes: TD01GL003161

497. spermidine N8-acetyltransferase, EC 2.3.1.57
   acetyl-CoA + spermidine => CoA + N8-acetylspermidine + H+  (system)
   Genes: TD01GL000857
   Evidence: PMID 8077207

498. peptidyl-lysine N-acetyltransferase
   acetyl-CoA + Protein-L-lysine => CoA + CPD3O-0 + H+  (system)
   Genes: TD01GL001497 or TD01GL001829

499. protein-lysine deacetylase, EC 2.3.1.286
   CPD3O-0 + NAD+ + H2O => 2''-O-acetyl-ADP-ribose + nicotinamide + Protein-L-lysine  (system)
   Genes: TD01GL000621

500. carboxybiotin-carboxyl-carrier-protein:acetyl-CoA carboxytransferase, EC 2.1.3.15
   acetyl-CoA + Carboxybiotin-carboxyl-carrier protein <=> Holo-[carboxylase] + malonyl-CoA  (system)
   Genes: TD01GL000539 or TD01GL001636

501. phthiodiolenone synthase, EC 2.3.1.292
   2 (S)-methylmalonyl-CoA + Long-Chain-Acyl-ACPs + 3 malonyl-CoA + 5 NADPH + 10 H+ => 5 CO2 + 5 CoA + Carboxyphthiodiolenone-PpsAE + 5 NADP+ + 2 H2O  (system)
   Genes: TD01GL002476

502. C31-phthiodiolenone synthase, EC 2.3.1.292
   Arachidoyl-ACPs + 2 (S)-methylmalonyl-CoA + 3 malonyl-CoA + 5 NADPH + 10 H+ => C32-carboxyphthiodiolenone-PpsAE + 5 CO2 + 5 CoA + 5 NADP+ + 2 H2O  (system)
   Genes: TD01GL002476

503. malonyl-CoA:4-hydroxybenzoyl-[4-hydroxyphenylalkanoate synthase] malonyltransferase (4-hydroxyphenylalkanoate-forming), EC 2.3.1.261
   4-Hydroxybenzoyl-[acp] + 8 malonyl-CoA + 16 NADPH + 16 H+ <=> 17-(4-Hydroxyphenyl)heptadecanoyl-[acp] + 8 CO2 + 8 CoA + 16 NADP+ + 8 H2O  (system)
   Genes: TD01GL002476

504. malonyl-CoA:4-hydroxybenzoyl-[4-hydroxyphenylalkanoate synthase] malonyltransferase (4-hydroxyphenylalkanoate-forming), EC 2.3.1.261
   4-Hydroxybenzoyl-[acp] + 9 malonyl-CoA + 18 NADPH + 18 H+ <=> 19-(4-Hydroxyphenyl)nonadecanoyl-[acp] + 9 CO2 + 9 CoA + 18 NADP+ + 9 H2O  (system)
   Genes: TD01GL002476

505. 1-pyrroline-5-carboxylate dehydrogenase
   (S)-1-pyrroline-5-carboxylate + NAD+ + 2 H2O => L-glutamate + NADH + H+  (system)
   Genes: TD01GL001349 or TD01GL001351

506. ATP:nucleoside-diphosphate phosphatransferase, EC 2.7.4.6
   ATP + IDP <=> ADP + ITP  (system)
   Genes: TD01GL000661

507. inosine triphosphate pyrophosphatase, EC 3.6.1.66, 3.6.1.9
   ITP + H2O => IMP + diphosphate + H+  (system)
   Genes: TD01GL003809

508. inosinate nucleosidase, EC 3.2.2.12
   IMP + H2O => ribose-5-phosphate + hypoxanthine  (system)
   Genes: TD01GL001920

509. sn-Glycerol-3-phosphate:oxygen 2-oxidoreductase, EC 1.1.3.21
   sn-glycerol 3-phosphate + oxygen => glycerone phosphate + hydrogen peroxide  (system)
   Genes: TD01GL002131

510. methylglyoxal synthase, EC 4.2.3.3
   glycerone phosphate => methylglyoxal + phosphate  (system)
   Genes: TD01GL001410

511. Propionate--CoA ligase (ADP-forming), EC 6.2.1.13
   ATP + CoA + propanoate <=> ADP + propanoyl-CoA + phosphate  (system)
   Genes: TD01GL001829

512. RXN-14192, EC 2.7.1.40
   dADP + phosphoenolpyruvate + H+ => dATP + pyruvate  (system)
   Genes: TD01GL003014 or TD01GL001411

513. L-Histidinol:NAD+ oxidoreductase, EC 1.1.1.23
   histidinol + 2 NAD+ + H2O => L-histidine + 2 NADH + 3 H+  (system)
   Genes: TD01GL002327
   Evidence: PMID 8037463, 22303266

514. 4-Hydroxybenzoate carboxy-lyase, EC 4.1.1.61
   4-Hydroxybenzoate + H+ => CO2 + phenol  (system)
   Genes: TD01GL001554

515. phenol 2-monooxygenase (NADH), EC 1.14.13.244
   NADH + oxygen + phenol + H+ => catechol + NAD+ + H2O  (system)
   Genes: TD01GL001589

516. aconitase, EC 4.2.1.3
   citrate <=> D-threo-isocitrate  (system)
   Genes: TD01GL003213 or TD01GL001250 or TD01GL001686

517. N-Benzoylglycine amidohydrolase, EC 3.5.1.32
   hippurate + H2O => benzoate + glycine  (system)
   Genes: TD01GL003514

518. dCMP phosphohydrolase;dCMP phosphatase, EC 3.1.3.89
   dCMP + H2O => 2'-deoxycytidine + phosphate  (system)
   Genes: TD01GL000254 or TD01GL002927 or TD01GL002562

519. dihydrolipoamide dehydrogenase;dihydrolipoyl dehydrogenase, EC 1.8.1.4
   (R)-N(6)-dihydrolipoyl-L-lysine residue + NAD+ => Lipoyl-Protein-N6-lipoyllysine + NADH + H+  (system)
   Genes: TD01GL001060 or TD01GL000554

520. Pyridoxamine:oxygen oxidoreductase (deaminating)
   oxygen + pyridoxamine + H2O => ammonium + hydrogen peroxide + pyridoxal  (system)
   Genes: TD01GL001830

521. sucrase, EC 3.2.1.10
   Brachiose + H2O => alpha-D-glucopyranose + D-Glucose  (system)
   Genes: TD01GL001415 or TD01GL001422

522. RXN-14207, EC 2.7.1.40
   dGDP + phosphoenolpyruvate + H+ => dGTP + pyruvate  (system)
   Genes: TD01GL003014 or TD01GL001411

523. 2'-Deoxyguanosine 5'-triphosphate pyrophosphohydrolase, EC 3.6.1.9
   dGTP + H2O => dGMP + diphosphate + H+  (system)
   Genes: TD01GL003809

524. dGMP 5'-phosphate phosphohydrolase;dGMP phosphatase, EC 3.1.3.89
   dGMP + H2O => 2'-deoxyguanosine + phosphate  (system)
   Genes: TD01GL002927
   Evidence: PMID 15489502

525. dGTP triphosphohydrolase, EC 3.1.5.1
   dGTP + H2O => 2'-deoxyguanosine + triphosphate + H+  (system)
   Genes: TD01GL000042

526. 4-Aminobutyraldehyde:NAD+ oxidoreductase
   4-aminobutanal + NADP+ + H2O <=> 4-aminobutanoate + NADPH + 2 H+  (system)
   Genes: TD01GL002933

527. dAMP phosphohydrolase;dAMP phosphatase, EC 3.1.3.89
   dAMP + H2O => 2'-deoxyadenosine + phosphate  (system)
   Genes: TD01GL000254 or TD01GL002927 or TD01GL002562
   Evidence: PMID 15489502

528. ATP:dTMP phosphotransferase, EC 2.7.4.13
   ATP + dUMP => ADP + dUDP  (system)
   Genes: TD01GL002262

529. dUMP phosphohydrolase, EC 3.1.3.89
   dUMP + H2O => 2'-deoxyuridine + phosphate  (system)
   Genes: TD01GL000254 or TD01GL002927 or TD01GL002562
   Evidence: PMID 15489502

530. all-trans-retinol dehydrogenase, EC 1.1.1.105
   all-trans-retinol + NAD+ <=> NADH + H+ + all-trans-retinal  (system)
   Genes: TD01GL002898 or TD01GL002994 or TD01GL002798 or TD01GL002741
   Evidence: PMID 5972368, 12372410, 18926804

531. L-cystine beta-lyase, EC 4.4.1.35
   L-cystine + H2O => ammonium + pyruvate + S-sulfanyl-L-cysteine  (system)
   Genes: TD01GL000406

532. D-glucose 6-phosphate 1-epimerase, EC 5.1.3.15
   alpha-D-glucose 6-phosphate <=> beta-D-glucose 6-phosphate  (system)
   Genes: TD01GL001404 or TD01GL002404

533. 4-coumarate decarboxylase, EC 4.1.1.102
   4-coumarate + H+ => CO2 + 4-vinylphenol  (system)
   Genes: TD01GL001554

534. D-Glucuronolactone:NAD+ oxidoreductase, EC 1.2.1.3
   D-glucurono-6,3-lactone + NAD+ + 2 H2O => D-glucarate + NADH + 3 H+  (system)
   Genes: TD01GL002933

535. 2-Amino-4-hydroxy-6-hydroxymethyl-7,8-dihydropteridine:4-
   6-(hydroxymethyl)-7,8-dihydropterin + 4-aminobenzoate <=> 7,8-dihydropteroate + H2O  (system)
   Genes: TD01GL000356

536. Nicotinate D-ribonucleotide phosphohydrolase, EC 3.1.3.5
   beta-nicotinate D-ribonucleotide + H2O => beta-D-ribosylnicotinate + phosphate  (system)
   Genes: TD01GL000254 or TD01GL002927 or TD01GL002562

537. ATP:nucleoside-diphosphate phosphatransferase, EC 2.7.4.6
   ATP + dIDP <=> ADP + dITP  (system)
   Genes: TD01GL000661

538. deoxyinosine triphosphate pyrophosphatase, EC 3.6.1.66
   dITP + H2O => dIMP + diphosphate + H+  (system)
   Genes: TD01GL003809

539. adenosine 2'3'-cyclic phosphodiesterase, EC 3.1.4.16
   adenosine 2',3'-cyclic monophosphate + H2O => adenosine 3'-monophosphate + H+  (system)
   Genes: TD01GL000254
   Evidence: PMID 3005231

540. adenosine 3' nucleotidase;adenosine 3'-phosphate phosphohydrolase;3'AMP phosphatase, EC 3.1.3.6
   adenosine 3'-monophosphate + H2O => adenosine + phosphate  (system)
   Genes: TD01GL002927
   Evidence: PMID 15489502

541. uridine 2'3'-cyclic phosphodiesterase, EC 3.1.4.16
   uridine 2'3'-cyclic monophosphate + H2O => uridine 3'-monophosphate + H+  (system)
   Genes: TD01GL000254
   Evidence: PMID 3005231

542. uridine 3' nucleotidase;3'UMP phosphatase, EC 3.1.3.6
   uridine 3'-monophosphate + H2O => phosphate + uridine  (system)
   Genes: TD01GL000254
   Evidence: PMID 2158995

543. Acylamide amidohydrolase AmiE, EC 3.5.1.4
   Monocarboxylic-Acid-Amides + H2O => ammonium + Monocarboxylates  (system)
   Genes: TD01GL002427

544. cytidine 2'3'-cyclic phosphodiesterase, EC 3.1.4.16
   cytidine 2',3'-cyclic monophosphate + H2O => cytidine-3'-monophosphate + H+  (system)
   Genes: TD01GL000254
   Evidence: PMID 3005231

545. 3'CMP phosphatase;cytidine 3'-phosphate phosphohydrolase;cytidine 3' nucleotidase, EC 3.1.3.6
   cytidine-3'-monophosphate + H2O => cytidine + phosphate  (system)
   Genes: TD01GL002927
   Evidence: PMID 15489502

546. RXN-14267, EC 3.5.1.28
   N-acetyl-alpha-D-muramoyl-L-alanine(1-) + H2O => L-alanine + N-Acetylmuramate  (system)
   Genes: TD01GL002379
   Evidence: PMID 7921239

547. 3-hydroxyisovaleryl-CoA hydratase, EC 4.2.1.17
   (E)-2-methylcrotonoyl-CoA + H2O => 3-hydroxyisovaleryl-CoA  (system)
   Genes: TD01GL001327 or TD01GL003529 or TD01GL003625 or TD01GL000569 or TD01GL002194
   Evidence: PMID 9748275, 20660314

548. 5-amino-4-imidazolecarboxamide phosphoribosyltransferase, EC 2.4.2.7
   5-amino-4-imidazolecarboxyamide + 5-phospho-alpha-D-ribose 1-diphosphate => 5-amino-1-(5-phospho-D-ribosyl)imidazole-4-carboxamide + diphosphate  (system)
   Genes: TD01GL001666
   Evidence: PMID 9864350

549. Delta1-pyrroline-3-hydroxy-5-carboxylate dehydrogenase
   NAD+ + (3R,5S)-3-hydroxy-1-pyrroline-5-carboxylate + 2 H2O <=> erythro-4-hydroxy-L-glutamate + NADH + H+  (system)
   Genes: TD01GL001349 or TD01GL001351

550. 2-acetolactate mutase, EC 5.4.99.3
   (S)-2-acetolactate <=> 3-hydroxy-3-methyl-2-oxobutanoate  (system)
   Genes: TD01GL003199

551. RXN-14125
   4-phosphooxy-L-threonine + H2O => 4-hydroxy-L-threonine + phosphate  (system)
   Genes: TD01GL000470

552. guanosine 2'3'-cyclic phosphodiesterase, EC 3.1.4.16
   guanosine 2',3'-cyclic monophosphate + H2O => guanosine 3'-monophosphate + H+  (system)
   Genes: TD01GL000254

553. guanosine 3' nucleotidase, EC 3.1.3.6
   guanosine 3'-monophosphate + H2O => guanosine + phosphate  (system)
   Genes: TD01GL000254
   Evidence: PMID 15489502

554. adenosyl-cobalamin synthase;adenosylcobinamide-GDP:alpha-ribazole ribazoletransferase, EC 2.7.8.26
   adenosylcobinamide-GDP + alpha-ribazole => adenosylcobalamin + GMP + H+  (system)
   Genes: TD01GL001450

555. (S)-4-hydroxymandelate:oxygen 1-oxidoreductase, EC 1.1.3.46
   (S)-4-hydroxymandelate + oxygen => 2-(4-hydroxyphenyl)-2-oxoacetate + hydrogen peroxide  (system)
   Genes: TD01GL001814 or TD01GL000070

556. S-(hydroxymethyl)glutathione dehydrogenase
   NAD+ + S-(hydroxymethyl)glutathione <=> S-formylglutathione + NADH + H+  (system)
   Genes: TD01GL002898

557. CbiB, EC 6.3.1.10
   (R)-1-aminopropan-2-ol + ATP + adenosylcobyrate => adenosylcobinamide + ADP + H+ + phosphate  (system)
   Genes: TD01GL001447

558. rxn07804
   2,4,6-trinitrotoluene + 2 NADPH + 2 H+ => 4-hydroxylamino-2,6-dinitrotoluene + 2 NADP+ + H2O  (system)
   Genes: TD01GL003383 or TD01GL002739

559. 2-(2'-methylthio)ethylmalate isomerase, EC 4.2.1.170
   2-[(2'-methylsulfanyl)ethyl]malate => 3-[(2'-methylsulfanyl)ethyl]malate  (system)
   Genes: TD01GL001627

560. 2-(3'-methylthio)propylmalate isomerase, EC 4.2.1.170
   2-[(3'-methylsulfanyl)propyl]malate => 3-[(3'-methylsulfanyl)propyl]malate  (system)
   Genes: TD01GL001627

561. methylthioalkylmalate dehydrogenase, EC 1.1.1.85
   3-[(3'-methylsulfanyl)propyl]malate + NAD+ => CO2 + 6-(methylsulfanyl)-2-oxohexanoate + NADH  (system)
   Genes: TD01GL001629

562. 2-(4'-methylthio)butylmalate isomerase, EC 4.2.1.170
   2-[(4'-methylsulfanyl)butyl]malate => 3-[(4'-methylsulfanyl)butyl]malate  (system)
   Genes: TD01GL001627

563. methylthioalkylmalate dehydrogenase, EC 1.1.1.85
   3-[(4'-methylsulfanyl)butyl]malate + NAD+ => CO2 + 7-(methylsulfanyl)-2-oxoheptanoate + NADH  (system)
   Genes: TD01GL001629

564. 2-(5'-methylthio)pentylmalate isomerase, EC 4.2.1.170
   2-[(5'-methylsulfanyl)pentyl]malate => 3-[(5'-methylsulfanyl)pentyl]malate  (system)
   Genes: TD01GL001627

565. methylthioalkylmalate dehydrogenase, EC 1.1.1.85
   3-[(5'-methylsulfanyl)pentyl]malate + NAD+ => CO2 + 8-(methylsulfanyl)-2-oxooctanoate + NADH  (system)
   Genes: TD01GL001629

566. 2-(6'-methylthio)hexylmalate isomerase, EC 4.2.1.170
   2-[(6'-methylsulfanyl)hexyl]malate => 3-[(6'-methylsulfanyl)hexyl]malate  (system)
   Genes: TD01GL001627

567. methylthioalkylmalate dehydrogenase, EC 1.1.1.85
   3-[(6'-methylsulfanyl)hexyl]malate + NAD+ => CO2 + 9-(methylsulfanyl)-2-oxononanoate + NADH  (system)
   Genes: TD01GL001629

568. 2-(7'-methylthio)heptylmalate isomerase, EC 4.2.1.170
   2-[(7'-methylsulfanyl)heptyl]malate => 3-[(7'-methylsulfanyl)heptyl]malate  (system)
   Genes: TD01GL001627

569. methylthioalkylmalate dehydrogenase, EC 1.1.1.85
   3-[(7'-methylsulfanyl)heptyl]malate + NAD+ => CO2 + 10-(methylsulfanyl)-2-oxodecanoate + NADH  (system)
   Genes: TD01GL001629

570. CCA tRNA nucleotidyltransferase, EC 2.7.7.72
   ATP + 2 CTP + tRNA-precursors => 3 diphosphate + a tRNA containing a 3' CCA end  (system)
   Genes: TD01GL002910 or TD01GL000372

571. S-adenosylmethionine:2-demethylmenaquinol methyltransferase, EC 2.1.1.163
   DMKH2 + S-adenosyl-L-methionine => S-adenosyl-L-homocysteine + MQH2 + H+  (system)
   Genes: TD01GL003113

572. ADAR1, EC 3.5.4.33
   16S -rRNA adenine + H+ + H2O <=> ammonium + Hypoxanthine-37-In-tRNA-Alanines  (system)
   Genes: TD01GL003101
   Evidence: PMID 21507956, 19602623, 15677468, 12110595, 17554781, 21602302

573. stearoyl-CoA 9-desaturase
   NADPH + oxygen + H+ + stearoyl-CoA => NADP+ + oleoyl-CoA + 2 H2O  (system)
   Genes: TD01GL000422

574. rxn02265
   preuroporphyrinogen => uroporphyrinogen-I + H2O  (system)

575. uroporphyrinogen-I decarboxylase;uroporphyrinogen I decarboxylase;uroporphyrinogen decarboxylase, EC 4.1.1.37
   uroporphyrinogen-I + 4 H+ => 4 CO2 + coproporphyrinogen I  (system)
   Genes: TD01GL003637

576. rxn12004
   6-hydroxyhexan-6-olide => 6-oxohexanoate + H+  (system)

577. rxn04645
   3-oxo-L-alanine + H+ => CO2 + 2-aminoacetaldehyde  (system)

578. R08976
   C-132-carboxypyropheophorbide a => CO2 + pyropheophorbide a  (system)
   Evidence: PMID 16228561

579. NADH:(quinone-acceptor) oxidoreductase, EC 1.6.5.2
   Vitamin K + NADH + H+ <=> Reduced Vitamin K + NAD+  (system)
   Genes: TD01GL002677 or TD01GL001833

580. (5-Glutamyl)-peptide:amino-acid 5-glutamyltransferase, EC 2.3.2.2
   Amino acid + leukotriene-C4 <=> 5-L-Glutamyl amino acid + Leukotriene D4  (system)
   Genes: TD01GL000328 or TD01GL000886

581. (S)-3-Methyl-2-oxopentanoate:[dihydrolipoyllysine-residue (2-methylpropanoyl)transferase] lipoyllysine 2-oxidoreductase (decarboxylating, acceptor-2-methylpropanoylating), EC 1.2.4.4
   (S)-3-methyl-2-oxopentanoate + Enzyme N6-(lipoyl)lysine <=> [Dihydrolipoyllysine-residue (2-methylpropanoyl)transferase] S-(2-methylbutanoyl)dihydrolipoyllysine + CO2  (system)
   Genes: TD01GL001751 or TD01GL001752

582. rxn03129, EC 1.3.99.-
   3alpha,7alpha-Dihydroxy-5beta-cholestanoyl-CoA + FAD <=> (24E)-3alpha,7alpha-Dihydroxy-5beta-cholest-24-enoyl-CoA + FADH2  (system)
   Genes: TD01GL001317

583. rxn03148, EC 1.3.99.-
   3alpha,7alpha,12alpha-Trihydroxy-5beta-cholestanoyl-CoA + FAD <=> (24E)-3alpha,7alpha,12alpha-trihydroxy-5beta-cholest-24-enoyl-CoA + FADH2  (system)
   Genes: TD01GL001317

584. ATP:L-selenomethione S-adenosyltransferase, EC 2.5.1.6
   ATP + L-selenomethionine + H2O <=> Se-Adenosylselenomethionine + phosphoric acid + diphosphate  (system)
   Genes: TD01GL000054

585. R10949, EC 6.3.5.5
   ammonia + Carboxyphosphate <=> carbamate + phosphoric acid  (system)
   Genes: TD01GL000351 or TD01GL000350

586. nucleoside-3',5'-bisphosphate 3'-phosphohydrolase, EC 3.1.3.97
   Nucleoside 3',5'-bisphosphate + H2O <=> Nucleoside 5'-phosphate + phosphoric acid  (system)
   Genes: TD01GL000764

587. dimethylallyl-phosphate:FMNH2 prenyltransferase, EC 2.5.1.129
   Dimethylallyl phosphate + FMNH2 <=> Prenylated FMNH2 + phosphoric acid  (system)
   Genes: TD01GL001554

588. 4-Carboxy-4-hydroxy-2-oxoadipate hydro-lyase, EC 4.2.1.80
   2-hydroxy-4-oxobutane-1,2,4-tricarboxylate <=> (2Z)-4-oxobut-2-ene-1,2,4-tricarboxylate + H2O  (system)
   Genes: TD01GL000434

589. (1R,2S)-1-hydroxybutane-1,2,4-tricarboxylate:NAD+ oxidoreductase (decarboxylating), EC 1.1.1.87, 1.1.1.286
   (1R,2S)-homoisocitrate + NAD+ => NADH + oxalo-glutarate + H+  (system)
   Genes: TD01GL002947

590. (1R,2S)-1-hydroxybutane-1,2,4-tricarboxylate:NAD+ oxidoreductase (decarboxylating), EC 1.1.1.87, 1.1.1.286
   oxalo-glutarate => 2-oxoadipate + CO2  (system)
   Genes: TD01GL002947

591. ATP:adenylylsulfate 3'-phosphotransferase, EC 2.7.1.25
   ATP + adenosine 5'-phosphoselenate <=> ADP + 3'-Phosphoadenylylselenate  (system)
   Genes: TD01GL002496 or TD01GL002415

592. (5-L-glutamyl)-peptide:Se-Methylselenocysteine 5-glutamyltransferase, EC 2.3.2.2
   (5-L-Glutamyl)-peptide + Se-methyl-L-selenocysteine <=> Peptide + gamma-Glutamyl-Se-methylselenocysteine  (system)
   Genes: TD01GL000328 or TD01GL000886

593. alpha,alpha-Trehalose-6-phosphate phosphoglucohydrolase, EC 3.2.1.93, 3.2.1.122
   Trehalose 6-phosphate + H2O <=> D-Glucose + D-Glucose 6-phosphate  (system)
   Genes: TD01GL001415 or TD01GL001422

594. CTP:tRNA cytidylyltransferase, EC 2.7.7.72
   tRNA precursor + CTP <=> tRNA with a 3' cytidine + diphosphate  (system)
   Genes: TD01GL002910 or TD01GL000372

595. CTP:tRNA cytidylyltransferase, EC 2.7.7.72
   tRNA with a 3' cytidine + CTP <=> tRNA with a 3' CC end + diphosphate  (system)
   Genes: TD01GL002910 or TD01GL000372

596. ATP:tRNA adenylyltransferase, EC 2.7.7.72
   ATP + tRNA with a 3' CC end <=> tRNA with a 3' CCA end + diphosphate  (system)
   Genes: TD01GL002910 or TD01GL000372

597. menaquinol:O2 oxidoreductase (H+-transporting), EC 1.10.3.12
   2 Menaquinol + oxygen <=> 2 Menaquinone + 2 H2O  (system)
   Genes: TD01GL001365 or TD01GL000931 or TD01GL000930 or TD01GL000932

598. D-amino acid:quinone oxidoreductase (deaminating), EC 1.4.5.1
   D-Amino acid + Quinone + H2O <=> ammonia + 2-Oxo acid + Hydroquinone (C15603)  (system)
   Genes: TD01GL003398 or TD01GL001899 or TD01GL000331

599. UDP-glucose:ditrans,octacis-undecaprenyl-phosphate glucose phosphotransferase, EC 2.7.8.31
   UDP-alpha-D-glucose + di-trans,octa-cis-undecaprenyl phosphate <=> alpha-D-Glucopyranosyl-diphospho-ditrans,octacis-undecaprenol + UMP  (system)
   Genes: TD01GL002531

600. CMP-3-deoxy-D-manno-oct-2-ulosonate:(KDO)2-lipid IVA 3-deoxy-D-manno-oct-2-ulosonate transferase [(2->8) glycosidic bond-forming], EC 2.4.99.14
   CMP-3-deoxy-beta-D-manno-octulosonate + alpha-Kdo-(2->4)-alpha-Kdo-(2->6)-lipid IVA (E. coli) <=> alpha-Kdo-(2->8)-alpha-Kdo-(2->4)-alpha-Kdo-(2->6)-lipid IVA + CMP  (system)
   Genes: TD01GL000019

601. D-glycero-D-manno-heptose 7-phosphate aldose-ketose-isomerase, EC 5.3.1.28
   Sedoheptulose 7-phosphate <=> D-glycero-D-manno-Heptose 7-phosphate  (system)
   Genes: TD01GL002314

602. glutaryl-CoA:electron-transfer flavoprotein 2,3-oxidoreductase, EC 1.3.8.6
   Electron-transferring flavoprotein + glutaryl-CoA <=> Reduced electron-transferring flavoprotein + (E)-glutaconyl-CoA  (system)
   Genes: TD01GL000715

603. (2R,3S)-3-isopropylmalate hydro-lyase (2-isopropylmaleate-forming), EC 4.2.1.33
   (2S)-2-isopropylmalate => (2R,3S)-3-isopropylmalate  (system)
   Genes: TD01GL001627 or TD01GL001628

604. 3-isopropylmalate dehydrogenase (decarboxylating);beta-isopropylmalate dehydrogenase, EC 1.1.1.85
   (2R,3S)-3-isopropylmalate + NAD+ => 4-methyl-2-oxopentanoate + CO2 + NADH  (system)
   Genes: TD01GL001629 or TD01GL002676

605. 4-methyl-2-oxopentanoate:[dihydrolipoyllysine-residue (2-methylpropanoyl)transferase] lipoyllysine 2-oxidoreductase (decarboxylating, acceptor-2-methylpropanoylating), EC 1.2.4.4
   4-methyl-2-oxopentanoate + Enzyme N6-(lipoyl)lysine <=> [Dihydrolipoyllysine-residue (2-methylpropanoyl)transferase] S-(3-methylbutanoyl)dihydrolipoyllysine + CO2  (system)
   Genes: TD01GL001751 or TD01GL001752

606. L-threonylcarbamoyladenylate:adenine in tRNA N6-L-threonylcarbamoyltransferase, EC 2.3.1.234
   tRNA adenine + L-Threonylcarbamoyladenylate <=> AMP + N6-L-Threonylcarbamoyladenine in tRNA  (system)
   Genes: TD01GL002906

607. all-trans-polyprenyl-diphosphate:1,4-dihydroxy-2-naphthoate polyprenyltransferase, EC 2.5.1.74
   all-trans-dodecaprenyl diphosphate + 1,4-dihydroxy-2-naphthoate <=> Demethylmenaquinol + CO2 + diphosphate  (system)
   Genes: TD01GL002100

608. 5'-triphospho-[mRNA] diphosphatase, EC 3.6.1.-
   5'-Triphospho-[mRNA] + H2O <=> 5'-Phospho-[mRNA] + diphosphate  (system)
   Genes: TD01GL002548

609. (9Z)-hexadec-9-enoyl-[acyl-carrier protein]:KDO2-lipid IV(A) O-palmitoleoyltransferase, EC 2.3.1.242
   Hexadecenoyl-[acyl-carrier protein] + alpha-Kdo-(2->4)-alpha-Kdo-(2->6)-lipid IVA (E. coli) <=> Acyl-carrier protein + (9Z)-Hexadec-9-enoyl-KDO2-lipid IV(A)  (system)
   Genes: TD01GL002921

610. eicosanoyl-CoA:methylmalonyl-CoA C-acyltransferase (mycocerosate-forming), EC 2.3.1.111
   Acyl-carrier protein + 4 Methylmalonyl-CoA + arachidoyl-CoA + 8 NADPH + 8 H+ <=> C32-Mycocerosyl-[acp] + 4 CO2 + 5 CoA + 8 NADP+ + 4 H2O  (system)
   Genes: TD01GL002476

611. stearoyl-CoA:methylmalonyl-CoA C-acyltransferase (mycolipanoate-forming), EC 2.3.1.252
   Acyl-carrier protein + 3 Methylmalonyl-CoA + 6 NADPH + 6 H+ + stearoyl-CoA <=> C27-Mycolipanoyl-[acp] + 3 CO2 + 4 CoA + 6 NADP+ + 3 H2O  (system)
   Genes: TD01GL002476

612. L-alanyl-D-glutamate epimerase, EC 5.1.1.20
   L-Alanyl-D-glutamate <=> L-Alanyl-L-glutamate  (system)
   Genes: TD01GL003512

613. ATP:HCO3- phosphotransferase, EC 6.3.5.5
   ATP + hydrogencarbonate <=> ADP + Carboxyphosphate  (system)
   Genes: TD01GL000351 or TD01GL000350

614. NADH phosphohydrolase, EC 3.6.1.22
   NADH + H2O <=> AMP + NMNH  (system)
   Genes: TD01GL001773

615. CTP:8-amino-3,8-dideoxy-D-manno-octulosonate cytidylyltransferase, EC 2.7.7.90
   8-Amino-3,8-dideoxy-D-manno-octulosonate + CTP <=> CMP-8-amino-3,8-dideoxy-beta-D-manno-octulosonate + diphosphate  (system)
   Genes: TD01GL002280

616. L-leucyl-tRNA(Leu):[protein] N-terminal L-lysine leucyltransferase, EC 2.3.2.6
   L-Leucyl-tRNA + L-Lysyl-protein <=> tRNA(Leu) + L-Leucyl-L-lysyl-protein  (system)
   Genes: TD01GL001112

617. L-leucyl-tRNA(Leu):[protein] N-terminal L-arginine leucyltransferase, EC 2.3.2.6
   L-Leucyl-tRNA + L-Arginyl-protein <=> tRNA(Leu) + L-Leucyl-L-arginyl-protein  (system)
   Genes: TD01GL001112

618. L-leucyl-tRNA(Leu):[protein] N-terminal L-glutamate leucyltransferase, EC 2.3.2.29
   L-Leucyl-tRNA + L-Glutamyl-protein <=> tRNA(Leu) + L-Leucyl-L-glutamyl-protein  (system)
   Genes: TD01GL001111

619. L-leucyl-tRNA(Leu):[protein] N-terminal L-aspartate leucyltransferase, EC 2.3.2.29
   L-Leucyl-tRNA + L-Aspartyl-protein <=> tRNA(Leu) + L-Leucyl-L-aspartyl-protein  (system)
   Genes: TD01GL001111

620. sulfoquinovosyldiacylglycerol sulfoquinovohydrolase, EC 3.2.1.199
   Sulfoquinovosyldiacylglycerol + H2O <=> 1,2-Diacyl-sn-glycerol + Sulfoquinovose  (system)
   Genes: TD01GL002083

621. L-carnitine:CoA ligase (AMP-forming), EC 6.2.1.48
   ATP + L-carnitine + CoA <=> AMP + L-Carnitinyl-CoA + diphosphate  (system)
   Genes: TD01GL001316 or TD01GL001277 or TD01GL000570 or TD01GL000990

622. L-carnitinyl-CoA hydro-lyase [(E)-4-(trimethylammonio)but-2-enoyl-CoA-forming], EC 4.2.1.149
   L-Carnitinyl-CoA <=> (E)-4-(Trimethylammonio)but-2-enoyl-CoA + H2O  (system)
   Genes: TD01GL003625 or TD01GL000569

623. 2-dehydro-L-erythronate isomerase, EC 5.3.1.35
   2-Dehydro-L-erythronate <=> 3-Dehydro-L-erythronate  (system)
   Genes: TD01GL001376

624. 2-dehydro-D-erythronate isomerase, EC 5.3.1.35
   2-Dehydro-D-erythronate <=> 3-dehydro-D-erythronate  (system)
   Genes: TD01GL001376

625. rxn04132
   (S)-5-hydroxyisourate + H+ + H2O <=> CO2 + (R)-(-)-allantoin  (system)

626. allantoin racemase, EC 5.1.99.3
   (S)-(+)-allantoin <=> (R)-(-)-allantoin  (system)
   Genes: TD01GL003019

627. rxn04133
   (S)-5-hydroxyisourate + H+ + H2O <=> CO2 + (S)-(+)-allantoin  (system)

628. R544-RXN
   (+)-5-oxo-1,2-campholide <=> [(1R)-2,2,3-Trimethyl-5-oxocyclopent-3-enyl]acetate  (system)

629. R10078
   Abieta-7,13-dien-18,18-diol <=> abieta-7,13-diene-18-al + H2O  (system)

630. R10097
   2,4-dichloro-2,5-dihydro-5-oxofuran-2-acetate <=> 2-chloro-cis-dienelactone + HCl  (system)

631. 3alpha-hydroxy-3,5-dihydromonacolin L acid hydro-lyase, EC 1.14.13.197
   3alpha-Hydroxy-3,5-dihydromonacolin L acid <=> Monacolin L acid + H2O  (system)

632. R10856, EC 1.1.3.47
   5-Formyl-2-furoate + H2O <=> 5-(Dihydroxymethyl)furan-2-carboxylate  (system)

633. R11017, EC 1.4.99.6
   Iminoarginine + H2O <=> ammonia + 5-guanidino-2-oxopentanoate  (system)

634. R11034, EC 4.2.1.159
   dTDP-2,6-dideoxy-D-glycero-hex-2-enos-4-ulose <=> dTDP-3,4-dioxo-2,6-dideoxy-D-glucose  (system)

635. R11101, EC 4.3.1.19
   2-Aminobut-2-enoate <=> 2-Iminobutanoate  (system)

636. R11148, EC 1.1.1.394
   aurachin B + H2O <=> 3,4-dihydroxy-2-methyl-4-farnesyl-3H-quinolin-1-ium-1-olate  (system)

637. R11228, EC 1.14.15.17
   Epoxypheophorbide a + H2O <=> red chlorophyll catabolite  (system)

638. R11523, EC 3.13.1.6
   [Sulfur-carrier protein]-Gly-NH-CH2-C(O)-S-L-cysteine <=> [Sulfur-carrier protein]-Gly-Gly-L-Cys  (system)

639. R11709, EC 1.17.98.2
   7-(Dihydroxymethyl)bacteriochlorophyllide c <=> Bacteriochlorophyllide e + H2O  (system)

640. R12091
   Dihydrochanoclavine-I aldehyde + H+ <=> 6,8-dimethyl-6,7-didehydroergoline + H2O  (system)

641. R12094
   Chanoclavine-I aldehyde + H+ <=> 6,8-dimethyl-6,7,8,9-tetradehydroergoline + H2O  (system)

642. glutamine synthetase deadenylase, EC 2.7.7.89
   Glutamine-synthetase-adenylyl-Tyr + phosphate => ADP + GLYCOGENIN  (system)
   Genes: TD01GL003136

643. glutamine synthetase adenylyltransferase, EC 2.7.7.42
   ATP + GLYCOGENIN => Glutamine-synthetase-adenylyl-Tyr + diphosphate  (system)
   Genes: TD01GL003136